Methionine and cysteine metabolism in Salmonella enterica subsp enterica serovar Agona str 06 O 05
Subsystem of AGORA2 Salmonella enterica subsp enterica serovar Agona str 06 O 05, a genome-scale metabolic model of Salmonella enterica subsp enterica serovar Agona str 06 O 05, version 2.01. It holds 29 reactions and 37 genes.

reaction | equation | compartment | EC | gene rule | PMID
Methyltransferase | 5 Methyltetrahydropteroyltri L glutamate + S-Adenosyl-L-homocysteine + proton ⇌ S-Adenosyl-L-methionine + Tetrahydropteroyltri L glutamate | cytosol | 2.1.1.- | SA06_RS25330 or WP_000154181.1 | -
S-adenosyl-L-methionine:S-adenosyl-L-methionine 3-amino-3-carboxypropyltransferase | 3 S-Adenosyl-L-methionine ⇌ 3 5-Methylthioadenosine + 4 proton + Nicotianamine | cytosol | - | WP_001537831.1 or SA06_RS17970 | -
Adenosylhomocysteinase | S-Adenosyl-L-homocysteine + Water ⇌ Adenosine + L-homocysteine | cytosol | 3.3.1.1 | WP_001007164.1 | -
Cystathionine Beta-Synthase | L-homocysteine + L-serine → L-cystathionine + Water | cytosol | 4.2.1.22 | 1265642.3.2385_5.peg or 1265642.3.2396_5.peg | -
cystathionine b-lyase | L-cystathionine + Water → L-homocysteine + Ammonium + Pyruvate | cytosol | 4.4.1.8 | SA06_RS24300 or WP_000130270.1 | -
Methionine Synthase | 5-Methyltetrahydrofolate + L-homocysteine → proton + L-methionine + 5,6,7,8-Tetrahydrofolate | cytosol | 2.1.1.13 | 1265642.3.1547.peg | -
Methionine Adenosyltransferase | ATP + Water + L-methionine → S-Adenosyl-L-methionine + hydrogenphosphate + Diphosphate | cytosol | 2.5.1.6 | SA06_RS08545 | -
methionine g lyase | Water + L-methionine → 2-Oxobutanoate + Methanethiol + Ammonium | cytosol | 4.4.1.11 | SA06_RS12855 | -
O-succinylhomoserine lyase (elimination), reversible | Water + O-Succinyl-L-homoserine ⇌ 2-Oxobutanoate + proton + Ammonium + Succinate | cytosol | 4.2.99.9 | SA06_RS21795 or WP_000197213.1 | -
O-succinylhomoserine lyase reversible | L-cysteine + O-Succinyl-L-homoserine ⇌ L-cystathionine + proton + Succinate | cytosol | 4.2.99.9 | SA06_RS21795 or WP_000197213.1 | -
L-methionine methanethiol-lyase | L-methionine ⇌ 2-Aminobut-2-enoate + Methanethiol | cytosol | - | SA06_RS12855 | -
L-methionine-S-oxide reductase, reversible | L-Methionine Sulfoxide + Reduced thioredoxin ⇌ Water + L-methionine + Oxidized thioredoxin | cytosol | 1.8.4.13, 1.8.4.14 | SA06_RS27400 | -
cysteine synthase (Thiosulfate) | O-Acetyl-L-serine + Reduced thioredoxin + thiosulfate(2-) ⇌ Acetate + L-cysteine + proton + Sulfite + Oxidized thioredoxin | cytosol | 2.5.1.47 | SA06_RS17970 or WP_001537831.1 | -
Cysteine Desulfhydrase | L-cysteine + Water → Hydrogen sulfide + Ammonium + Pyruvate | cytosol | 4.4.1.1 | SA06_RS24300 or WP_000130270.1 | -
cysteine synthase | O-Acetyl-L-serine + Hydrogen sulfide → Acetate + L-cysteine + proton | cytosol | 2.5.1.47 | 1265642.3.2385_5.peg or 1265642.3.2396_5.peg | -
Cysteine Transaminase | 2-Oxoglutarate + L-cysteine ⇌ L-glutamate + 3-mercaptopyruvate | cytosol | 2.6.1.1, 2.6.1.3 | WP_000612080.1 | -
2-keto-4-methylthiobutyrate transamination | 2-keto-4-methylthiobutyrate + L-glutamate → 2-Oxoglutarate + L-methionine | cytosol | 2.6.1.5, 2.6.1.57 | SA06_RS29100 | -
3-Mercaptopyruvate:Cyanide Sulfurtransferase | 3-mercaptopyruvate + Sulfite → Pyruvate + thiosulfate(2-) | cytosol | 2.8.1.2 | SA06_RS26105 or WP_000090724.1 | -
3-sulfolactate bisulfite-lyase | 3-Sulfolactate ⇌ proton + Pyruvate + Sulfite | cytosol | - | SA06_RS09670 or WP_001237787.1 | -
3-Mercaptolactate:NAD+ Oxidoreductase | 3-Mercaptolactate + Nicotinamide adenine dinucleotide ⇌ proton + 3-mercaptopyruvate + Nicotinamide adenine dinucleotide - reduced | cytosol | 1.1.1.27 | SA06_RS22270 | -
3-Mercaptopyruvate Sulfurtransferase | hydrogen cyanide + 3-mercaptopyruvate → proton + Pyruvate + thiocyanate | cytosol | 2.8.1.2 | SA06_RS26105 or WP_000090724.1 | -
O-Acetyl-L-homoserine succinate-lyase (adding cysteine) | O-Acetyl-L-homoserine + L-cysteine → Acetate + L-cystathionine + proton | cytosol | 2.5.1.48 | 1265642.3.3231.peg | -
5 methyltetrahydropteroyltriglutamate homocysteine S methyltransferase | 5 Methyltetrahydropteroyltri L glutamate + L-homocysteine → L-methionine + Tetrahydropteroyltri L glutamate | cytosol | 2.1.1.14 | 1265642.3.4043_18.peg | -
S-adenosylhomocysteine nucleosidase reversible | S-Adenosyl-L-homocysteine + Water ⇌ Adenine + S-Ribosyl-L-homocysteine | cytosol | 3.2.2.9 | SA06_RS28100 and SA06_RS28100 | -
S-ribosylhomocysteine cleavage enzyme | S-Ribosyl-L-homocysteine → 4,5-dihydroxy-2,3-pentanedione + L-homocysteine | cytosol | 4.4.1.21 | SA06_RS09970 or WP_001130195.1 | -
homoserine O-succinyltransferase | L-homoserine + Succinyl-CoA → Coenzyme A + O-Succinyl-L-homoserine | cytosol | 2.3.1.46 | 1265642.3.1554.peg | -
RE3009C | Phosphoadenosine phosphosulfate + Reduced thioredoxin → 2 proton + adenosine 3,5-bismonophosphate(4-) + Sulfite + Oxidized thioredoxin | cytosol | - | (unknown gene and SA06_RS07815) or WP_024139570.1 | -
Serine acetyltransferase (EC 2.3.1.30) | Acetyl-CoA + L-serine → O-Acetyl-L-serine + Coenzyme A | cytosol | 2.3.1.30 | 1265642.3.1535_1.peg or 1265642.3.3342_1.peg | -
L-Serine Ammonia-Lyase Ec:4.3.1.17 | L-serine → Ammonium + Pyruvate | cytosol | 4.3.1.17 | WP_000622082.1 or ((SA06_RS26745 or SA06_RS07975 or SA06_RS13410 or SA06_RS20855) and (SA06_RS26745 or SA06_RS07975 or SA06_RS13410 or SA06_RS20855)) | -